Cardiolipin Biosynthesis CL(18:0/14:0/20:5(5Z,8Z,11Z,14Z,17Z)/16:0) (SMP0211967)

Organism: Homo sapiens
Category: Metabolite Pathway / Metabolic

Description:
Cardiolipin (CL) is an important component of the inner mitochondrial membrane where it constitutes about 20% of the total lipid composition. It is essential for the optimal function of numerous enzymes that are involved in mitochondrial energy metabolism (Wikipedia). Cardiolipin biosynthesis occurs mainly in the mitochondria, but there also exists an alternative synthesis route for CDP-diacylglycerol that takes place in the endoplasmic reticulum. This second route may supplement this pathway. All membrane-localized enzymes are coloured dark green in the image. First, dihydroxyacetone phosphate (or glycerone phosphate) from glycolysis is used by the cytosolic enzyme glycerol-3-phosphate dehydrogenase [NAD(+)] to synthesize sn-glycerol 3-phosphate. Second, the mitochondrial outer membrane enzyme glycerol-3-phosphate acyltransferase esterifies an acyl-group to the sn-1 position of sn-glycerol 3-phosphate to form 1-acyl-sn-glycerol 3-phosphate (lysophosphatidic acid or LPA). Third, the enzyme 1-acyl-sn-glycerol-3-phosphate acyltransferase converts LPA into phosphatidic acid (PA or 1,2-diacyl-sn-glycerol 3-phosphate) by esterifying an acyl-group to the sn-2 position of the glycerol backbone. PA is then transferred to the inner mitochondrial membrane to continue cardiolipin synthesis. Fourth, magnesium-dependent phosphatidate cytidylyltransferase catalyzes the conversion of PA into CDP-diacylglycerol. Fifth, CDP-diacylglycerol--glycerol-3-phosphate 3-phosphatidyltransferase synthesizes phosphatidylglycerophosphate (PGP). Sixth, phosphatidylglycerophosphatase and protein-tyrosine phosphatase dephosphorylates PGP to form phosphatidylglycerol (PG). Last, cardiolipin synthase catalyzes the synthesis of cardiolipin by transferring a phosphatidyl group from a second CDP-diacylglycerol to PG. It requires a divalent metal cation cofactor.

Reactions among these elements:
1. Dihydroxyacetone phosphate + NADH => Glycerol 3-phosphate + NAD; catalyst: Glycerol-3-phosphate dehydrogenase [NAD(+)], cytoplasmic (GPD1)

Proteins:
Glycerol-3-phosphate dehydrogenase [NAD(+)], cytoplasmic (GPD1, P21695); 1-Acyl-sn-glycerol-3-phosphate acyltransferase epsilon (AGPAT5, Q9NUQ2); Phosphatidate cytidylyltransferase 2 (CDS2, O95674); CDP-diacylglycerol--glycerol-3-phosphate 3-phosphatidyltransferase, mitochondrial (PGS1, Q32NB8); Phosphatidylglycerophosphatase and protein-tyrosine phosphatase 1 (PTPMT1, Q8WUK0); Cardiolipin synthase (CRLS1, Q9UJA2); Glycerol-3-phosphate acyltransferase

Genes in the diagram:
GPAM

Metabolites:
CDP-DG(18:0/14:0); Coenzyme A; Cytidine monophosphate; Cytidine triphosphate; Dihydroxyacetone phosphate; Glycerol 3-phosphate; Heptadecanoyl-CoA; Hydrogen Ion; LysoPA(18:0/0:0); NAD; NADH; PA(18:0/14:0); PG(16:0/16:0); PGP(18:0/14:0); Phosphate; Pyrophosphate; Tetradecanoyl-CoA ; Water

References:
PMID 16678169, PMID 21173190, PMID 22409430, PMID 18238778, PMID 16460752, PMID 24549054, PMID 7772607, PMID 14702039, PMID 17974005